Glycine, serine, alanine, and threonine metabolism in Enterococcus faecalis UAA1014
Subsystem of AGORA2 Enterococcus faecalis UAA1014, a genome-scale metabolic model of Enterococcus faecalis UAA1014, version 2.01. It holds 11 reactions and 10 genes.

reaction | equation | compartment | EC | gene rule | PMID
aspartate kinase, irreversible | L-aspartate + ATP -> 4-Phospho-L-aspartate + ADP | cytosol | - | 1158546.3.397.peg | -
aspartate-semialdehyde dehydrogenase | L-Aspartate 4-semialdehyde + NADP+ + phosphate <-> 4-Phospho-L-aspartate + H+ + NADPH | cytosol | 1.2.1.11 | 1158546.3.1202_2.peg | -
glycine cleavage complex | S-Aminomethyldihydrolipoylprotein + 5,6,7,8-Tetrahydrofolate -> Dihydrolipolprotein + 5,10-Methylenetetrahydrofolate + Ammonium | cytosol | 2.1.2.10 | U9O_RS14095 and unknown gene | -
glycine-cleavage complex | Dihydrolipolprotein + NAD+ -> H+ + Lipoylprotein + NADH | cytosol | 1.8.1.4 | (U9O_RS14095 and unknown genes and U9O_RS14095) | -
Glycine Hydroxymethyltransferase, Reversible | L-serine + 5,6,7,8-Tetrahydrofolate <-> Glycine + H2O + 5,10-Methylenetetrahydrofolate | cytosol | 2.1.2.1 | 1158546.3.2173.peg | -
homoserine dehydrogenase (NADH) | L-homoserine + NAD+ <-> L-Aspartate 4-semialdehyde + H+ + NADH | cytosol | 1.1.1.3 | 1158546.3.2087.peg | -
homoserine dehydrogenase (NADPH) | L-homoserine + NADP+ <-> L-Aspartate 4-semialdehyde + H+ + NADPH | cytosol | 1.1.1.3 | 1158546.3.2087.peg | -
homoserine kinase | ATP + L-homoserine -> ADP + H+ + O-phosphonato-L-homoserine(2-) | cytosol | 2.7.1.39 | 1158546.3.2085_6.peg | -
Threonine Synthase | H2O + O-phosphonato-L-homoserine(2-) -> phosphate + L-threonine | cytosol | 4.2.3.1 | 1158546.3.2086.peg | -
3-Phospho-D-glycerateNAD+ 2-oxidoreductase | 3-Phospho-D-glycerate + NAD+ <-> 3-phosphonatooxypyruvate(3-) + H+ + NADH | cytosol | 1.1.1.95 | 1158546.3.2448.peg or 1158546.3.2678.peg | -
serine-pyruvate aminotransferase | Pyruvate + L-serine <-> L-alanine + 3-hydroxypyruvate | cytosol | 2.6.1.51 | U9O_RS15925 and U9O_RS15925 | -

Genes: 1158546.3.1202_2.peg, 1158546.3.397.peg, U9O_RS14095, 1158546.3.2173.peg, 1158546.3.2087.peg, 1158546.3.2085_6.peg, 1158546.3.2448.peg, 1158546.3.2678.peg, U9O_RS15925, 1158546.3.2086.peg